Cardiolipin Biosynthesis CL(12:0/14:1(9Z)/22:1(9Z)/22:1(11Z)) (SMP0005995, PW006793)

Organism: Saccharomyces cerevisiae
Category: Metabolite Pathway / Metabolic

Summary:
The biosynthesis of cardiolipin (CL) begins in the endoplasmic reticulum. Glycerone phosphate interacts with an NADPH resulting in the release of NADP and glycerol 3-phosphate. Glycerol 3-phosphate reacts with glycerol-3-phosphate O-acyltransferase resulting in the release of 1-acyl-sn-glycerol 3-phosphate (lysophosphatidic acid or LysoPA). The resulting compound reacts with an acyl-CoA via lysophosphatidate acyltransferase, resulting in the release of a phosphatidic acid (PA or 1,2-diacyl-sn-glycerol 3-phosphate). Phosphatidic acid is transported to the mitochondrial outer membrane. Once in, it gets transported into the mitochondrial inner membrane. The phosphatidic acid reacts with cytidine triphosphate through a phosphatidate cytidyltransferase resulting in the release of a CDP-diacylglycerol (CDP-DG). The resulting compound reacts with a glycerol 3-phosphate through a CDP-diacylglycerol-glycerol-3-phosphate 3-phosphatidyltransferase resulting in the release of cytidine monophosphate and phosphatidylglycerophosphate (PGP). PGP reacts with phosphatidylglycerophosphatase GEP4 resulting in the release of phosphatidylglycerol (PG). PG reacts with a CDP-DG through a cardiolipin synthase resulting in the release of CL and cytidine monophosphate. Cardiolipin remodelling begins with the removal of an acyl chain to form 1-monolysocardiolipin (1-MLCL) via the lipase Cld1p. This is followed by the enzyme Taz1p transferring an acyl chain from a phospholipid (e.g. phosphatidylcholine) to reform cardiolipin.

Proteins:
Glycerol-3-phosphate O-acyltransferase 2 (GPT2, P36148); Glycerol-3-phosphate O-acyltransferase 1 (SCT1, P32784); acyl-CoA:lyso-phospholipid acyltransferase (ALE1, Q08548); Probable 1-acyl-sn-glycerol-3-phosphate acyltransferase (SLC1, P33333); Lipase 4 (TGL4, P36165); Lysophosphatidic acid:oleoyl-CoA acyltransferase 1 (LOA1, Q06508); Lipase 5 (TGL5, Q12043); CDP-diacylglycerol--glycerol-3-phosphate 3-phosphatidyltransferase (PGS1, P25578); Phosphatidate cytidylyltransferase, mitochondrial (TAM41, P53230); Phosphatidylglycerophosphatase GEP4, mitochondrial (GEP4, P38812); Protein UPS1, mitochondrial (UPS1, Q05776); Mitochondrial distribution and morphology protein 34 (MDM34, P53083); Phosphatidate cytidylyltransferase (CDS1, P38221); Mitochondrial distribution and morphology protein 35 (MDM35, O60200); Maintenance of mitochondrial morphology protein 1 (MMM1, P41800); Mitochondrial distribution and morphology protein 10 (MDM10, P18409); Mitochondrial distribution and morphology protein 12 (MDM12, Q92328); Cardiolipin synthase (CMP-forming) (CRD1, Q07560); lipase Cldp1 (CENPK1137D_3078, N1P9W4); transacylase Taz1p (CENPK1137D_1833, N1NWI7)

Metabolites:
(2E)-Hexadecenoyl-CoA; 1-MLCL(0:0/16:0/16:0/16:0); 1-palmitoylglycerol 3-phosphate; 2-MLCL(16:0/16:0/16:0/0:0); CDP-DG(12:0/14:1(9Z)); CDP-DG(16:0/16:0); CL(12:0/14:1(9Z)/22:1(9Z)/22:1(11Z)); Coenzyme A; Cytidine monophosphate; Cytidine triphosphate; Glycerol 3-phosphate; Glycerone phosphate; Hydrogen Ion; NADP; NADPH; PA(12:0/14:1(9Z)); PG(16:0/16:0); PGP(16:0/16:0); Palmityl-CoA; Phosphate; Pyrophosphate; Water

Steps:
1. Hydrogen Ion + Glycerone phosphate + NADPH => NADP + Glycerol 3-phosphate
2. (2E)-Hexadecenoyl-CoA + Glycerol 3-phosphate => Coenzyme A + 1-palmitoylglycerol 3-phosphate; catalysed by Glycerol-3-phosphate O-acyltransferase (GPT2, SCT1)
3. Palmityl-CoA + 1-palmitoylglycerol 3-phosphate => Coenzyme A + PA(12:0/14:1(9Z)); catalysed by oleoyl-CoA: lysophosphatidate acyltransferase (LOA1, ALE1, TGL4, SLC1, TGL5)
4. Transport: PA(12:0/14:1(9Z)) [Mitochondrial Outer Membrane] => PA(12:0/14:1(9Z)) [Inner Membrane]; transporter: Ups1/Mdm35p heterodimer (UPS1, MDM35)
5. Transport: PA(12:0/14:1(9Z)) [Endoplasmic Reticulum] => PA(12:0/14:1(9Z)) [Mitochondrial Outer Membrane]; transporter: ERMES COMPLEX (MMM1, MDM12, MDM10, MDM34)
6. PA(12:0/14:1(9Z)) + Cytidine triphosphate + Hydrogen Ion => CDP-DG(12:0/14:1(9Z)) + Pyrophosphate; catalysed by Phosphatidate cytidylyltransferase (CDS1, TAM41); EC 2.7.7.41
7. CDP-DG(12:0/14:1(9Z)) + Glycerol 3-phosphate => Cytidine monophosphate + PGP(16:0/16:0) + Hydrogen Ion; catalysed by CDP-diacylglycerol--glycerol-3-phosphate 3-phosphatidyltransferase (PGS1); EC 2.7.8.5
8. Water + PGP(16:0/16:0) => PG(16:0/16:0) + Phosphate; catalysed by Phosphatidylglycerophosphatase GEP4, mitochondrial (GEP4); EC 3.1.3.27
9. PG(16:0/16:0) + CDP-DG(16:0/16:0) => Cytidine monophosphate + Hydrogen Ion + CL(12:0/14:1(9Z)/22:1(9Z)/22:1(11Z)); catalysed by Cardiolipin synthase (CMP-forming) (CRD1); EC 2.7.8.41
10. CL(12:0/14:1(9Z)/22:1(9Z)/22:1(11Z)) => CL(12:0/14:1(9Z)/22:1(9Z)/22:1(11Z)) (the change is not specified)
11. CL(12:0/14:1(9Z)/22:1(9Z)/22:1(11Z)) => 1-MLCL(0:0/16:0/16:0/16:0); catalysed by lipase Cldp1 (CENPK1137D_3078)
12. 1-MLCL(0:0/16:0/16:0/16:0) => 2-MLCL(16:0/16:0/16:0/0:0)
13. 2-MLCL(16:0/16:0/16:0/0:0) => 2-MLCL(16:0/16:0/16:0/0:0) (the change is not specified)
14. 2-MLCL(16:0/16:0/16:0/0:0) => CL(12:0/14:1(9Z)/22:1(9Z)/22:1(11Z)); catalysed by transacylase Taz1p (CENPK1137D_1833)

References:
PMID 8196651, PMID 7961476, PMID 15210723, PMID 7476212, PMID 8789261, PMID 9169874, PMID 11544256, PMID 8196765, PMID 24374639, PMID 7608137, PMID 1332308, PMID 8972579, PMID 8203164